Glyoxylate and dicarboxylate metabolism in Kingella kingae
Subsystem of 504.11 (emmamglass/Bacterial_Pathogens_GENRE_Database), a genome-scale metabolic model of Kingella kingae. It holds 7 reactions and 14 genes.
The model file names no subsystems; reactions are grouped by the subsystem or pathway that their identifiers have in BiGG, VMH, KEGG or MetaCyc, so a group may be only a fragment of its pathway.
Gene identifiers with a prefix, such as amh:I633_11655, appear to be sequence matches in KEGG and can belong to other species.

- 2-Phosphoglycolate + H2O → Phosphate + Glycolate in the cytosol. Phosphoglycolate Phosphatase, Glyoxysomal (EC 3.1.3.18), encoded by amh:I633_11655 or kki:KKKWG1_1298.
- O2 + Glycolate → H2O2 + Glyoxalate in the cytosol. (S)-2-Hydroxy-Acid Oxidase (EC 1.1.3.15), encoded by dms:E8L03_10965 or sul:SYO3AOP1_1313.
- 4-Hydroxy-2-oxoglutarate ⇌ Pyruvate + Glyoxalate in the cytosol. 2-Keto-4-Hydroxyglutaric Aldolase (EC 4.1.3.16, 4.1.3.42), encoded by kki:KKKWG1_2044.
- NAD + Glycolate ⇌ NADH + Glyoxalate + H+ in the cytosol. Glycolate dehydrogenase (NAD) (EC 1.1.1.26, 1.1.1.29, 1.1.99.14), encoded by kki:KKKWG1_0127.
- NAD + Glycine + Tetrahydrofolate ⇌ NADH + CO2 + NH3 + 5-10-Methylenetetrahydrofolate in the cytosol. Aminomethyltransferase (EC 1.4.4.2, 1.8.1.4, 2.1.2.10), encoded by kki:KKKWG1_2242 or kki:KKKWG1_1408 or mym:A176_000558 or kki:KKKWG1_0003 or kki:KKKWG1_0528 or kki:KKKWG1_1583.
- Ethylmalonyl-CoA ⇌ (2R)-ethylmalonyl-CoA in the cytosol. (2S)-ethylmalonyl-CoA epimerase (EC 5.1.99.1), encoded by kki:KKKWG1_0668.
- NAD + Formate → NADH + CO2 in the cytosol. Nad+ Oxidoreductase (EC 1.17.1.9, 1.2.1.2), encoded by sul:SYO3AOP1_0029.